Enterococcus faecium 504 (maitevs/proyecto_redes): TETRAHYDROBIOPTERIN METABOLISM
Organism: Enterococcus faecium 504
3 reactions and 2 genes.
The model file names no subsystems; reactions are grouped by the subsystem or pathway that their identifiers have in BiGG, VMH, KEGG or MetaCyc, so a group may be only a fragment of its pathway.

- GTP + H2O => Formamidopyrimidine nucleoside triphosphate in the cytosol. GTP 7, 8-8, 9-Dihydrolase (EC 3.5.4.16), encoded by WP_002319187.1 or HMPREF1347_RS05885.
- 7,8-dihydroneopterin 3-triphosphate(4-) + H2O => 2,5-Diamino-6-(5-triphosphoryl-3,4-trihydroxy-2-oxopentyl)- amino-4-oxopyrimidine in the cytosol. 2-Amino-4-Hydroxy-6- (Erythro-1, 2, 3-Trihydroxypropyl) Dihydropteridine Triphosphate 7, 8-8, 9-Dihydrolase (EC 3.5.4.16), encoded by HMPREF1347_RS05885 or WP_002319187.1.
- 2,5-Diaminopyrimidine nucleoside triphosphate => 2,5-Diamino-6-(5-triphosphoryl-3,4-trihydroxy-2-oxopentyl)- amino-4-oxopyrimidine in the cytosol. GTP 7, 8-8, 9-Dihydrolase (EC 3.5.4.16), encoded by WP_002319187.1 or HMPREF1347_RS05885.

Genes: WP_002319187.1, HMPREF1347_RS05885